Helicobacter_pylori_26695_SEED_model (dengxiao01/model_contorl): Intracellular source/sink
Organism: Helicobacter pylori 26695
2 reactions.
The model file names no subsystems; reactions are grouped by the subsystem or pathway that their identifiers have in BiGG, VMH, KEGG or MetaCyc, so a group may be only a fragment of its pathway.

Boundary reactions, extracellular region, both ways: Na(+); L-valine.